Cardiolipin Biosynthesis CL(i-12:0/i-19:0/a-15:0/i-14:0)[rac] (SMP0470617)

Organism: Homo sapiens
Category: Metabolite Pathway / Metabolic

Description:
Cardiolipin (CL) is an important component of the inner mitochondrial membrane where it constitutes about 20% of the total lipid composition. It is essential for the optimal function of numerous enzymes that are involved in mitochondrial energy metabolism (Wikipedia). Cardiolipin biosynthesis occurs mainly in the mitochondria, but there also exists an alternative synthesis route for CDP-diacylglycerol that takes place in the endoplasmic reticulum. This second route may supplement this pathway. All membrane-localized enzymes are coloured dark green in the image. First, dihydroxyacetone phosphate (or glycerone phosphate) from glycolysis is used by the cytosolic enzyme glycerol-3-phosphate dehydrogenase [NAD(+)] to synthesize sn-glycerol 3-phosphate. Second, the mitochondrial outer membrane enzyme glycerol-3-phosphate acyltransferase esterifies an acyl-group to the sn-1 position of sn-glycerol 3-phosphate to form 1-acyl-sn-glycerol 3-phosphate (lysophosphatidic acid or LPA). Third, the enzyme 1-acyl-sn-glycerol-3-phosphate acyltransferase converts LPA into phosphatidic acid (PA or 1,2-diacyl-sn-glycerol 3-phosphate) by esterifying an acyl-group to the sn-2 position of the glycerol backbone. PA is then transferred to the inner mitochondrial membrane to continue cardiolipin synthesis. Fourth, magnesium-dependent phosphatidate cytidylyltransferase catalyzes the conversion of PA into CDP-diacylglycerol. Fifth, CDP-diacylglycerol--glycerol-3-phosphate 3-phosphatidyltransferase synthesizes phosphatidylglycerophosphate (PGP). Sixth, phosphatidylglycerophosphatase and protein-tyrosine phosphatase dephosphorylates PGP to form phosphatidylglycerol (PG). Last, cardiolipin synthase catalyzes the synthesis of cardiolipin by transferring a phosphatidyl group from a second CDP-diacylglycerol to PG. It requires a divalent metal cation cofactor.

References:
PMID 16678169, PMID 21173190, PMID 22409430, PMID 18238778, PMID 16460752, PMID 24549054, PMID 7772607, PMID 14702039, PMID 17974005